One subsystem of Path2Models BMID000000141313, a genome-scale metabolic model of Xanthomonas oryzae pv. oryzae (strain MAFF 311018): 27 reactions and 40 genes.
The model assigns no subsystems; reactions are grouped by the KEGG pathway of their KEGG reaction, so a group may be only a fragment of its pathway. Arrows are two-way because the pipeline did not curate directions.

1. R05118, EC 3.1.1.75
   (R)-3-[(R)-3-hydroxybutanoyloxy]butanoate + Poly[(R)-3-hydroxybutanoate]x <-> H2O + poly(3-hydroxybutyrate)  (intracellular)
   Genes: XOO_1843

2. R04254, EC 2.3.1.-
   CoA + poly(3-hydroxybutyrate) <-> (R)-3-hydroxybutanoyl-CoA(4-)  (intracellular)
   Genes: XOO_2086

3. (S)-3-Hydroxybutanoyl-CoA 3-epimerase, EC 5.1.2.3
   (R)-3-hydroxybutanoyl-CoA(4-) <-> (S)-3-hydroxybutanoyl-CoA(4-)  (intracellular)
   Genes: XOO_1744

4. (S)-3-Hydroxybutanoyl-CoA:NAD+ oxidoreductase, EC 1.1.1.157, 1.1.1.211, 1.1.1.35
   H(+) + NADH(2-) + acetoacetyl-CoA(4-) <-> (S)-3-hydroxybutanoyl-CoA(4-) + NAD(+)  (intracellular)
   Genes: XOO_1744 or XOO_2395

5. (S)-3-Hydroxybutanoyl-CoA hydro-lyase, EC 4.2.1.-, 4.2.1.116, 4.2.1.17, 4.2.1.55
   H2O + crotonoyl-CoA(4-) <-> (S)-3-hydroxybutanoyl-CoA(4-)  (intracellular)
   Genes: XOO_1744 or XOO_2323 or MetaCyc_GIX9_1767_MONOMER or MetaCyc_GIX9_2358_MONOMER or MetaCyc_GIX9_2792_MONOMER

6. (S)-3-Hydroxybutanoyl-CoA:NADP+ oxidoreductase, EC 1.1.1.157, 1.1.1.35
   H(+) + acetoacetyl-CoA(4-) + NADPH <-> (S)-3-hydroxybutanoyl-CoA(4-) + NADP(+)  (intracellular)
   Genes: XOO_1744 or XOO_2395

7. Succinate-semialdehyde:NADP+ oxidoreductase, EC 1.2.1.16, 1.2.1.79
   2 H(+) + succinate(2-) + NADPH <-> 4-oxobutanoate + H2O + NADP(+)  (intracellular)
   Genes: XOO_2614 or MetaCyc_GIX9_2655_MONOMER

8. (R)-3-Hydroxybutanoyl-CoA:NADP+ oxidoreductase, EC 1.1.1.36
   H(+) + acetoacetyl-CoA(4-) + NADPH <-> (R)-3-hydroxybutanoyl-CoA(4-) + NADP(+)  (intracellular)
   Genes: XOO_1000 or XOO_2573

9. (3R)-3-Hydroxybutanoyl-CoA hydro-lyase, EC 1.1.1.36, 4.2.1.55
   H2O + crotonoyl-CoA(4-) <-> (R)-3-hydroxybutanoyl-CoA(4-)  (intracellular)
   Genes: XOO_2323 or MetaCyc_GIX9_2358_MONOMER

10. R03545, EC 1.1.1.-
   H(+) + butanal + NADPH <-> butan-1-ol + NADP(+)  (intracellular)
   Genes: XOO_4094

11. R03544, EC 1.1.1.-
   H(+) + NADH(2-) + butanal <-> butan-1-ol + NAD(+)  (intracellular)
   Genes: XOO_4094

12. (R)-3-Hydroxybutanoate:NAD+ oxidoreductase, EC 1.1.1.30
   (R)-3-hydroxybutanoate + NAD(+) <-> H(+) + NADH(2-) + acetoacetate  (intracellular)
   Genes: XOO_2083 or MetaCyc_GIX9_2111_MONOMER

13. (S)-3-hydroxy-3-methylglutaryl-CoA acetoacetate-lyase (acetyl-CoA-forming), EC 4.1.3.4
   acetoacetate + acetyl-CoA(4-) <-> (3S)-3-hydroxy-3-methylglutaryl-CoA(5-)  (intracellular)
   Genes: XOO_2753 or MetaCyc_GIX9_2794_MONOMER

14. succinyl-CoA:acetoacetate CoA-transferase, EC 2.8.3.5
   acetoacetate + succinyl-CoA(5-) <-> acetoacetyl-CoA(4-) + succinate(2-)  (intracellular)
   Genes: XOO_0726 or XOO_0727

15. Acetyl-CoA:acetyl-CoA C-acetyltransferase, EC 2.3.1.16, 2.3.1.9
   CoA + acetoacetyl-CoA(4-) <-> 2 acetyl-CoA(4-)  (intracellular)
   Genes: XOO_1778 or XOO_3858

16. Acetyl-CoA:formate C-acetyltransferase, EC 1.97.1.4, 2.3.1.54
   CoA + pyruvate <-> acetyl-CoA(4-) + formate  (intracellular)
   Genes: XOO_0036 or XOO_0656 or XOO_0658 or XOO_1923 or XOO_3852 or XOO_3853 or XOO_3855 or XOO_4010

17. pyruvate:ferredoxin 2-oxidoreductase (CoA-acetylating), EC 1.2.7.-, 1.2.7.1
   H(+) + CO(2) + reduced ferredoxin + acetyl-CoA(4-) <-> CoA + oxidized ferredoxin + pyruvate  (intracellular)
   Genes: XOO_0036 or XOO_0656 or XOO_0658 or XOO_1923 or XOO_3852 or XOO_3853 or XOO_3855 or XOO_4010

18. pyruvate:pyruvate acetaldehydetransferase (decarboxylating), EC 2.2.1.6, 4.1.3.18
   H(+) + 2 pyruvate <-> CO(2) + 2-acetyllactate  (intracellular)
   Genes: XOO_0863 or XOO_0864 or MetaCyc_GIX9_877_MONOMER or MetaCyc_GIX9_878_MONOMER

19. Glutaconyl-1-CoA carboxy-lyase, EC 1.3.8.6, 4.1.1.70
   H(+) + trans-glutaconyl-CoA <-> CO(2) + crotonoyl-CoA(4-)  (intracellular)
   Genes: MetaCyc_GIX9_1432_MONOMER

20. Butanoyl-CoA:oxygen 2-oxidoreductase, EC 1.3.3.6, 1.3.8.1, 1.3.8.7, 1.3.99.-, 1.3.99.2, 1.3.99.3
   H(+) + crotonoyl-CoA(4-) + FADH2 <-> H(+) + butanoyl-CoA + FAD  (intracellular)
   Genes: XOO_1703

21. Butanoyl-CoA:(acceptor) 2,3-oxidoreductase, EC 1.3.1.44, 1.3.8.1, 1.3.99.2
   H(+) + NADH(2-) + crotonoyl-CoA(4-) <-> butanoyl-CoA + NAD(+)  (intracellular)
   Genes: XOO_1703

22. butanal:NADP+ oxidoreductase (CoA-acylating), EC 1.2.1.10, 1.2.1.57
   H(+) + butanoyl-CoA + NADPH <-> butanal + CoA + NADP(+)  (intracellular)

23. Butanoyl-CoA:acetate CoA-transferase, EC 2.8.3.8
   acetyl-CoA(4-) + butyrate <-> butanoyl-CoA + acetate  (intracellular)
   Genes: MetaCyc_GIX9_740_MONOMER

24. Succinate-semialdehyde:NAD+ oxidoreductase, EC 1.2.1.16, 1.2.1.24
   2 H(+) + NADH(2-) + succinate(2-) <-> 4-oxobutanoate + H2O + NAD(+)  (intracellular)
   Genes: XOO_2614

25. 4-aminobutanoate:2-oxoglutarate aminotransferase, EC 2.6.1.19
   4-oxobutanoate + L-glutamate <-> 4-aminobutanoate + 2-oxoglutarate  (intracellular)

26. Succinate:ubiquinone oxidoreductase, EC 1.3.5.1
   succinate(2-) + Ubiquinone <-> Ubiquinol + fumarate(2-)  (intracellular)
   Genes: XOO_2185 or XOO_2186 or XOO_2187 or XOO_2188

27. Maleate cis-trans-isomerase, EC 5.2.1.1
   fumarate(2-) <-> maleate(2-)  (intracellular)

Genes: XOO_1703, XOO_1744, XOO_2395, XOO_2323, MetaCyc_GIX9_1767_MONOMER, MetaCyc_GIX9_2358_MONOMER, MetaCyc_GIX9_2792_MONOMER, XOO_1778, XOO_3858, XOO_2753, MetaCyc_GIX9_2794_MONOMER, XOO_2083, MetaCyc_GIX9_2111_MONOMER, XOO_0726, XOO_0727, XOO_2614, MetaCyc_GIX9_2655_MONOMER, XOO_0863, XOO_0864, MetaCyc_GIX9_877_MONOMER, MetaCyc_GIX9_878_MONOMER, XOO_1000, XOO_2573, XOO_2086, XOO_1843, XOO_4094, XOO_0036, XOO_0656, XOO_0658, XOO_1923, XOO_3852, XOO_3853, XOO_3855, XOO_4010, XOO_2185, XOO_2186, XOO_2187, XOO_2188, MetaCyc_GIX9_1432_MONOMER, MetaCyc_GIX9_740_MONOMER

Subsystem: Butanoate metabolism